De Novo Triacylglycerol Biosynthesis TG(18:2(9Z,12Z)/15:0/20:4(8Z,11Z,14Z,17Z)) (SMP0024145, PW025020)

Organism: Homo sapiens
Category: Metabolite Pathway / Metabolic

Summary
A triglyceride (TG, triacylglycerol, TAG, or triacylglyceride) is an ester derived from glycerol and three fatty acids. Triglycerides are the main constituents of body fat in humans and other animals, as well as vegetable fat. They are also present in the blood to enable the bidirectional transference of adipose fat and blood glucose from the liver, and are a major component of human skin oils. (Wikipedia) De novo biosynthesis of triglycerides is also known as the phosphatidic acid pathway, and it is mainly associated with the liver and adipose tissue. All membrane-localized enzymes are coloured dark green in the image. First, dihydroxyacetone phosphate (or glycerone phosphate) from glycolysis is used by the cytosolic enzyme glycerol-3-phosphate dehydrogenase [NAD(+)] to synthesize sn-glycerol 3-phosphate. Second, the mitochondrial outer membrane enzyme glycerol-3-phosphate acyltransferase esterifies an acyl-group to the sn-1 position of sn-glycerol 3-phosphate to form 1-acyl-sn-glycerol 3-phosphate (lysophosphatidic acid or LPA). The next three steps are localized to the endoplasmic reticulum membrane. The enzyme 1-acyl-sn-glycerol-3-phosphate acyltransferase converts LPA into phosphatidic acid (1,2-diacyl-sn-glycerol 3-phosphate) by esterifying an acyl-group to the sn-2 position of the glycerol backbone. Next, magnesium-dependent phosphatidate phosphatase catalyzes the conversion of phosphatidic acid into diacylglycerol. Last, the enzyme diacylglycerol O-acyltransferase synthesizes triacylglycerol from diacylglycerol and a fatty acyl-CoA.

Proteins
Glycerol-3-phosphate acyltransferase 1, mitochondrial (GPAM, Q9HCL2); Glycerol-3-phosphate dehydrogenase [NAD(+)], cytoplasmic (GPD1, P21695); 1-acyl-sn-glycerol-3-phosphate acyltransferase alpha (AGPAT1, Q99943); Diacylglycerol O-acyltransferase 1 (DGAT1, O75907); Phosphatidate phosphatase LPIN1 (LPIN1, Q14693)

Metabolites
Coenzyme A; DG(18:2(9Z,12Z)/15:0/0:0); Dihydroxyacetone phosphate; Eicosatetraenoyl-CoA; Glycerol 3-phosphate; Hydrogen Ion; LPA(18:2(9Z,12Z)/0:0); Linoleoyl-CoA; NAD; NADH; PA(18:2(9Z,12Z)/15:0); Pentadecanoyl-CoA; Phosphate; TG(18:2(9Z,12Z)/15:0/20:4(8Z,11Z,14Z,17Z)); Water

Reactions and transport
1. NADH + Dihydroxyacetone phosphate + Hydrogen Ion => NAD + Glycerol 3-phosphate; enzyme: Glycerol-3-phosphate dehydrogenase [NAD(+)], cytoplasmic (GPD1)
2. Linoleoyl-CoA + Glycerol 3-phosphate => Coenzyme A + LPA(18:2(9Z,12Z)/0:0); enzyme: Glycerol-3-phosphate acyltransferase 1, mitochondrial (GPAM)
3. LPA(18:2(9Z,12Z)/0:0) + Pentadecanoyl-CoA => Coenzyme A + PA(18:2(9Z,12Z)/15:0); enzyme: 1-acyl-sn-glycerol-3-phosphate acyltransferase alpha (AGPAT1)
4. Water + PA(18:2(9Z,12Z)/15:0) => DG(18:2(9Z,12Z)/15:0/0:0) + Phosphate; enzyme: Phosphatidate phosphatase LPIN1 (LPIN1)
5. DG(18:2(9Z,12Z)/15:0/0:0) + Eicosatetraenoyl-CoA => Coenzyme A + TG(18:2(9Z,12Z)/15:0/20:4(8Z,11Z,14Z,17Z)); enzyme: Diacylglycerol O-acyltransferase 1 (DGAT1)

Linked pathways
Glycolysis via Dihydroxyacetone phosphate

References
PMID 18238778, PMID 21873652, PMID 16214399, PMID 8944226, PMID 24549054, PMID 7772607, PMID 14702039, PMID 17974005